Fatty Acid Metabolism in an organism or community that the file does not name
Subsystem of SRR9274620.asm1 (Gibbons-Lab/2021_microbiome_course_data), a genome-scale metabolic model of an organism or community that the file does not name. It holds 21 reactions and 10 genes.
The model file names no subsystems; reactions are grouped by the subsystem or pathway that their identifiers have in BiGG, VMH, KEGG or MetaCyc, so a group may be only a fragment of its pathway.

reaction | equation | compartment | EC | gene rule | PMID
24DECOAR: 2 4 dienoyl CoA reductase | 2 trans 4 cis decadienoyl CoA + H+ + NADPH -> Trans-Dec-2-enoyl-CoA + NADP+ | cytosol | - | k141_9_11 | -
DESAT18: Stearoyl CoA desaturase  n C180CoA   n C181CoA | H+ + NADPH + O2 + Stearoyl-CoA (n-C18:0CoA) -> 2 H2O + NADP+ + Octadecenoyl-CoA (n-C18:1CoA) | cytosol | 1.14.19.1 | - | -
FACOAE1829Z12Z: Linoleoyl-CoA hydrolase (18:2(9Z,12Z)) | H2O + Linoleic coenzyme A -> CoA + H+ + Linoleic acid (all cis C18:2) n-6 | cytosol | 3.1.2.2 | k141_37_549 | -
FACOAL141: Fatty acid  CoA ligase  tetradecenoate | ATP + CoA + Tetradecenoate (n-C14:1) -> AMP + Diphosphate + Tetradecenoyl-CoA (n-C14:1CoA) | cytosol | 6.2.1.3 | k141_37_101 or k141_37_106 or k141_37_158 or k141_5_7 | -
FACOAL60i: Fatty acid  CoA ligase  hexanoate | ATP + CoA + Hexanoate (n-C6:0) -> AMP + Hexanoyl-CoA (n-C6:0CoA) + Diphosphate | cytosol | - | - | -
HMR_0260: Palmitoyl Coenzyme A Hydrolase | H2O + Vaccenyl coenzyme A -> CoA + H+ + Vaccenic acid | cytosol | - | k141_37_549 | -
MCD: Malonyl-CoA Decarboxylase cytoplasmic | H+ + Malonyl CoA -> Acetyl-CoA + CO2 | cytosol | 4.1.1.9 | k141_32_88 and k141_37_698 | -
FAS80_L: Fatty acid synthase  n C80   lumped reaction | Acetyl-CoA + 8 H+ + 3 Malonyl CoA + 6 NADPH -> 3 CO2 + 4 CoA + 2 H2O + 6 NADP+ + Octanoate (n-C8:0) | cytosol | 2.3.1.85 | k141_37_697 or (k141_2_12 and k141_37_697) | -
FAS100: Fatty acid synthase  n C100 | 3 H+ + Malonyl CoA + 2 NADPH + Octanoate (n-C8:0) -> CO2 + CoA + Decanoate (n-C10:0) + H2O + 2 NADP+ | cytosol | 2.3.1.85 | k141_37_697 or (k141_2_12 and k141_37_697) | -
FAS120: Fatty acid synthase  n C120 | Decanoate (n-C10:0) + 3 H+ + Malonyl CoA + 2 NADPH -> CO2 + CoA + Dodecanoate (n-C12:0) + H2O + 2 NADP+ | cytosol | 2.3.1.85 | k141_37_697 or (k141_2_12 and k141_37_697) | -
FAS140: Fatty acid synthase  n C140 | Dodecanoate (n-C12:0) + 3 H+ + Malonyl CoA + 2 NADPH -> CO2 + CoA + H2O + 2 NADP+ + Tetradecanoate (n-C14:0) | cytosol | 2.3.1.85 | k141_37_697 or (k141_2_12 and k141_37_697) | -
FAS160: Fatty acid synthase  n C160 | 3 H+ + Malonyl CoA + 2 NADPH + Tetradecanoate (n-C14:0) -> CO2 + CoA + H2O + Hexadecanoate (n-C16:0) + 2 NADP+ | cytosol | 2.3.1.85 | k141_37_697 or (k141_2_12 and k141_37_697) | -
FAS180: Fatty acid synthase  n C180 | 3 H+ + Hexadecanoate (n-C16:0) + Malonyl CoA + 2 NADPH -> CO2 + CoA + H2O + 2 NADP+ + Octadecanoate (n-C18:0) | cytosol | 2.3.1.85 | k141_37_697 or (k141_2_12 and k141_37_697) | -
FAS181: Fatty acid synthase  n C181 | 4 H+ + Hexadecanoate (n-C16:0) + Malonyl CoA + 3 NADPH + O2 -> CO2 + CoA + 3 H2O + 3 NADP+ + Octadecenoate (n-C18:1) | cytosol | - | k141_2_12 and k141_37_697 | -
FAS161: Fatty acid synthase  n C161 | 4 H+ + Malonyl CoA + 3 NADPH + O2 + Tetradecanoate (n-C14:0) -> CO2 + CoA + 3 H2O + Hexadecenoate (n-C16:1) + 3 NADP+ | cytosol | - | k141_2_12 and k141_37_697 | -
FAO11 | ATP + 8 CoA + 6 FAD + 7 H2O + Hexadecenoate (n-C16:1) + 7 NAD+ -> 8 Acetyl-CoA + AMP + 6 FADH2 + 7 H+ + 7 NADH + Diphosphate | cytosol | - | - | -
HMR_0188: Long-Chain-Fatty-Acid Coenzyme A Ligase | ATP + CoA + Dodecanoate (n-C12:0) -> AMP + Dodecanoyl-CoA (n-C12:0CoA) + Diphosphate | cytosol | - | k141_37_101 or k141_37_158 or k141_5_7 | -
FACOAE50: Fatty acid CoA thioesterase  pentanoate | H2O + Pentanoyl-CoA -> CoA + H+ + Pentanoate | cytosol | - | k141_37_549 | -
FACOAL50i: Fatty acid  CoA ligase  pentanoate | ATP + CoA + Pentanoate -> AMP + Diphosphate + Pentanoyl-CoA | cytosol | - | - | -
FACOAE70: Fatty acid CoA thioesterase  heptanoate | H2O + Heptanoyl-COA -> CoA + H+ + Heptanoate | cytosol | - | k141_37_549 | -
FACOAL_70_c: Acyl-CoA synthetase (7:0) | ATP + CoA + Heptanoate -> AMP + Heptanoyl-COA + Diphosphate | cytosol | - | k141_37_106 or k141_5_7 | -

Genes: k141_9_11, k141_37_549, k141_37_101, k141_37_106, k141_37_158, k141_5_7, k141_37_697, k141_2_12, k141_32_88, k141_37_698